Mannan Metabolism in an organism or community that the file does not name
Subsystem of SRR9206290.asm1 (Gibbons-Lab/2021_microbiome_course_data), a genome-scale metabolic model of an organism or community that the file does not name. It holds 3 reactions and 1 gene.
The model file names no subsystems; reactions are grouped by the subsystem or pathway that their identifiers have in BiGG, VMH, KEGG or MetaCyc, so a group may be only a fragment of its pathway.

reaction | equation | compartment | EC | gene rule | PMID
Mannase | H2O + Mannotetraose => D-Mannose + Mannotriose (beta-1,4) | cytosol | - | k141_37_327 | -
Mannase | H2O + Mannotriose (beta-1,4) => D-Mannose + Mannobiose (beta-1,4) | cytosol | - | k141_37_327 | -
Mannase | H2O + Mannobiose (beta-1,4) => 2 D-Mannose | cytosol | - | k141_37_327 | -